One subsystem of 1660.0 (lanl/friendlyNets), a genome-scale metabolic model of Schaalia odontolytica: 8 reactions and 1 gene.
The model file names no subsystems; reactions are grouped by the subsystem or pathway that their identifiers have in BiGG, VMH, KEGG or MetaCyc, so a group may be only a fragment of its pathway.

1. Octanoyl-CoA:oxygen 2-oxidoreductase, EC 1.3.3.6, 1.3.99.-, 1.3.99.13
   FAD + Octanoyl-CoA + H+ <-> FADH2 + (2E)-Octenoyl-CoA  (cytosol)
   Genes: WP_060565934.1

2. Lauroyl-CoA:(acceptor) 2,3-oxidoreductase, EC 1.3.3.6, 1.3.99.-, 1.3.99.13
   Lauroyl-CoA + FAD + H+ <-> (2E)-Dodecenoyl-CoA + FADH2  (cytosol)
   Genes: WP_060565934.1

3. Decanoyl-CoA:(acceptor) 2,3-oxidoreductase, EC 1.3.3.6, 1.3.99.-, 1.3.99.13
   Decanoyl-CoA + FAD + H+ <-> (2E)-Decenoyl-CoA + FADH2  (cytosol)
   Genes: WP_060565934.1

4. Glutaryl-CoA:(acceptor) 2,3-oxidoreductase (decarboxylating), EC 1.3.99.7
   Glutaryl-CoA + FAD + H+ -> Crotonyl-CoA + CO2 + FADH2  (cytosol)
   Genes: WP_060565934.1

5. Butanoyl-CoA:oxygen 2-oxidoreductase, EC 1.3.3.6, 1.3.8.1, 1.3.99.-
   Crotonyl-CoA + FADH2 -> Butyryl-CoA + FAD + H+  (cytosol)
   Genes: WP_060565934.1

6. Tetradecanoyl-CoA:(acceptor) 2,3-oxidoreductase, EC 1.3.3.6, 1.3.99.-, 1.3.99.13
   Myristoyl-CoA + FAD + H+ <-> (2E)-Tetradecenoyl-CoA + FADH2  (cytosol)
   Genes: WP_060565934.1

7. Palmitoyl-CoA:oxygen 2-oxidoreductase, EC 1.3.3.6, 1.3.8.9, 1.3.99.-
   FAD + H+ + Palmitoyl-CoA <-> (2E)-Hexadecenoyl-CoA + FADH2  (cytosol)
   Genes: WP_060565934.1

8. Hexanoyl-CoA:(acceptor) 2,3-oxidoreductase, EC 1.3.3.6, 1.3.8.1, 1.3.99.-
   Hexanoyl-CoA + FAD + H+ <-> (2E)-Hexenoyl-CoA + FADH2  (cytosol)
   Genes: WP_060565934.1

Subsystem: Fatty Acid Degradation